Tryptophan metabolism in Parvularcula bermudensis (strain ATCC BAA-594 / HTCC2503 / KCTC 12087)
Subsystem of Path2Models BMID000000141572, a genome-scale metabolic model of Parvularcula bermudensis (strain ATCC BAA-594 / HTCC2503 / KCTC 12087). It holds 14 reactions and 16 genes.
The model assigns no subsystems; reactions are grouped by the KEGG pathway of their KEGG reaction, so a group may be only a fragment of its pathway. Arrows are two-way because the pipeline did not curate directions.

- H2O + crotonoyl-CoA(4-) ⇌ (S)-3-hydroxybutanoyl-CoA(4-) in the intracellular. (S)-3-Hydroxybutanoyl-CoA hydro-lyase (EC 4.2.1.-, 4.2.1.116, 4.2.1.17, 4.2.1.55), encoded by PB2503_07067 or PB2503_12094 or MetaCyc_GI0G_260_MONOMER or MetaCyc_GI0G_1218_MONOMER or MetaCyc_GI0G_2323_MONOMER.
- H(+) + NADH(2-) + acetoacetyl-CoA(4-) ⇌ (S)-3-hydroxybutanoyl-CoA(4-) + NAD(+) in the intracellular. (S)-3-Hydroxybutanoyl-CoA:NAD+ oxidoreductase (EC 1.1.1.157, 1.1.1.211, 1.1.1.35), encoded by PB2503_07067 or PB2503_05247.
- CoA + 2-oxoadipate(2-) + NAD(+) ⇌ NADH(2-) + CO(2) + glutaryl-CoA(5-) in the intracellular. 2-oxoadipate dehydrogenase complex (EC 1.2.1.52, 1.2.4.2, 1.8.1.4, 2.3.1.61), encoded by PB2503_10059.
- dioxygen + L-tryptophan zwitterion ⇌ CO(2) + H2O + indole-3-acetamide in the intracellular. L-tryptophan:oxygen 2-oxidoreductase (decarboxylating) (EC 1.13.12.3), no gene assigned.
- H2O + indole-3-acetamide ⇌ NH4(+) + indole-3-acetate in the intracellular. Indole-3-acetamide amidohydrolase (EC 3.5.1.4), encoded by MetaCyc_GI0G_2206_MONOMER.
- H2O + indole-3-acetaldehyde + NAD(+) ⇌ 2 H(+) + NADH(2-) + indole-3-acetate in the intracellular. Indole-3-acetaldehyde:NAD+ oxidoreductase (EC 1.2.1.3), encoded by MetaCyc_GI0G_2464_MONOMER.
- 2 H(+) + NADH(2-) + (5-hydroxyindol-3-yl)acetate ⇌ (5-hydroxyindol-3-yl)acetaldehyde + H2O + NAD(+) in the intracellular. 5-Hydroxyindoleacetaldehyde:NAD+ oxidoreductase (EC 1.2.1.3), encoded by MetaCyc_GI0G_2464_MONOMER.
- H(+) + H2O + serotonin + dioxygen ⇌ H(+) + (5-hydroxyindol-3-yl)acetaldehyde + NH4(+) + hydrogen peroxide in the intracellular. 5-Hydroxytryptamine:oxygen oxidoreductase(deaminating)(flavin-containing) (EC 1.4.3.21, 1.4.3.22, 1.4.3.4), encoded by PB2503_05507 or MetaCyc_GI0G_1590_MONOMER.
- H2O + 5-hydroxykynurenamine + dioxygen ⇌ NH4(+) + H2O + hydrogen peroxide + quinoline-4,6-diol in the intracellular. 5-Hydroxykynurenamine:oxygen oxidoreductase(deaminating)(flavin-containing) (EC 1.4.3.4), encoded by PB2503_05507.
- dioxygen + 3-Hydroxykynurenamine ⇌ NH4(+) + hydrogen peroxide + quinoline-4,8-diol in the intracellular. 3-Hydroxykynurenamine:oxygen oxidoreductase(deaminating)(flavin-containing) (EC 1.4.3.4), encoded by PB2503_05507.
- H(+) + H2O + dioxygen + tryptaminium ⇌ H(+) + NH4(+) + hydrogen peroxide + indole-3-acetaldehyde in the intracellular. Tryptamine:oxygen oxidoreductase(deaminating) (EC 1.4.3.21, 1.4.3.22, 1.4.3.4), encoded by PB2503_05507 or MetaCyc_GI0G_1590_MONOMER.
- indole-3-acetamide ⇌ indole-3-acetonitrile + H2O in the intracellular. Indole-3-acetamide hydro-lyase (EC 4.2.1.84), encoded by MetaCyc_GI0G_887_MONOMER.
- CoA + acetoacetyl-CoA(4-) ⇌ 2 acetyl-CoA(4-) in the intracellular. Acetyl-CoA:acetyl-CoA C-acetyltransferase (EC 2.3.1.16, 2.3.1.9), encoded by PB2503_01572 or PB2503_02042 or PB2503_07062.
- 2 H(+) + 2 hydrogen peroxide + 2 superoxide + Cinnavalininate ⇌ 2 3-hydroxyanthranilate + 4 dioxygen in the intracellular. R02670 (EC 1.11.1.21, 1.11.1.6), encoded by PB2503_01702.

Genes: PB2503_07067, PB2503_05247, PB2503_12094, MetaCyc_GI0G_260_MONOMER, MetaCyc_GI0G_1218_MONOMER, MetaCyc_GI0G_2323_MONOMER, PB2503_01572, PB2503_02042, PB2503_07062, PB2503_05507, PB2503_10059, MetaCyc_GI0G_1590_MONOMER, PB2503_01702, MetaCyc_GI0G_2206_MONOMER, MetaCyc_GI0G_887_MONOMER, MetaCyc_GI0G_2464_MONOMER